Path2Models BMID000000141340: Valine, leucine and isoleucine degradation
Organism: Corynebacterium glutamicum (strain R)
18 reactions and 21 genes.
The model assigns no subsystems; reactions are grouped by the KEGG pathway of their KEGG reaction, so a group may be only a fragment of its pathway. Arrows are two-way because the pipeline did not curate directions.

- acetoacetate + succinyl-CoA(5-) ⇌ acetoacetyl-CoA(4-) + succinate(2-) in the intracellular. succinyl-CoA:acetoacetate CoA-transferase (EC 2.8.3.5), encoded by cgR_2271 or cgR_2272.
- CoA + acetoacetyl-CoA(4-) ⇌ 2 acetyl-CoA(4-) in the intracellular. Acetyl-CoA:acetyl-CoA C-acetyltransferase (EC 2.3.1.16, 2.3.1.9), encoded by cgR_2274.
- succinyl-CoA(5-) ⇌ (R)-methylmalonyl-CoA(5-) in the intracellular. (R)-Methylmalonyl-CoA CoA-carbonylmutase (EC 5.4.99.2), encoded by cgR_1587 or cgR_1588.
- H(+) + (S)-methylmalonyl-CoA(5-) + ADP + phosphate ⇌ ATP + bicarbonate + propionyl-CoA(4-) in the intracellular. Propanoyl-CoA:carbon-dioxide ligase (ADP-forming) (EC 6.4.1.3), encoded by cgR_0827.
- CoA + NAD(+) + (S)-methylmalonate semialdehyde ⇌ NADH(2-) + CO(2) + propionyl-CoA(4-) in the intracellular. (S)-Methylmalonate semialdehyde:NAD+ oxidoreductase (CoA-propanoylating) (EC 1.2.1.27), encoded by cgR_0239.
- 2 H(+) + (S)-3-methyl-2-oxovalerate + Thiamine diphosphate ⇌ CO(2) + 2-Methyl-1-hydroxybutyl-TPP in the intracellular. R07603 (EC 1.2.4.4), encoded by cgR_0439 or cgR_0808.
- H(+) + [Dihydrolipoyllysine-residue (2-methylpropanoyl)transferase] S-(2-methylbutanoyl)dihydrolipoyllysine + Thiamine diphosphate ⇌ 2-Methyl-1-hydroxybutyl-TPP + Enzyme N6-(lipoyl)lysine in the intracellular. R07604 (EC 1.2.4.4), encoded by cgR_0439 or cgR_0808.
- H(+) + NADH(2-) + Enzyme N6-(lipoyl)lysine ⇌ dihydrolipoylprotein + NAD(+) in the intracellular. enzyme N6-(dihydrolipoyl)lysine:NAD+ oxidoreductase (EC 1.8.1.4), encoded by cgR_0439 or cgR_0808 or cgR_1213 or cgR_2087 or cgR_2120.
- dihydrolipoylprotein + 2-methylbutanoyl-CoA ⇌ CoA + [Dihydrolipoyllysine-residue (2-methylpropanoyl)transferase] S-(2-methylbutanoyl)dihydrolipoyllysine in the intracellular. (S)-2-methylbutanoyl-CoA:enzyme N6-(dihydrolipoyl)lysine S-(2-methylbutanoyl)transferase (EC 2.3.1.168), encoded by cgR_0439 or cgR_0808.
- H2O + NAD(+) + (S)-methylmalonate semialdehyde ⇌ 2 H(+) + NADH(2-) + methylmalonate(2-) in the intracellular. (S)-Methylmalonate semialdehyde:NAD+ oxidoreductase (EC 1.2.1.3), encoded by cgR_0018 or cgR_2330 or cgR_2572 or cgR_2686 or cgR_2826.
- H(+) + NADH(2-) + NH4(+) + 4-methyl-2-oxopentanoate ⇌ L-leucine zwitterion + H2O + NAD(+) in the intracellular. L-leucine:NAD+ oxidoreductase (deaminating) (EC 1.4.1.9), encoded by cgR_2084.
- 4-methyl-2-oxopentanoate + L-glutamate ⇌ L-leucine zwitterion + 2-oxoglutarate in the intracellular. L-Leucine:2-oxoglutarate aminotransferase (EC 2.6.1.42, 2.6.1.6, 2.6.1.67), encoded by cgR_2084 or MetaCyc_GJBE_2171_MONOMER.
- 3-methyl-2-oxobutanoate + L-glutamate ⇌ L-valine zwitterion + 2-oxoglutarate in the intracellular. L-Valine:2-oxoglutarate aminotransferase (EC 2.6.1.42, 2.6.1.6), encoded by cgR_2084 or cgR_2734 or MetaCyc_GJBE_2171_MONOMER.
- 2-oxoglutarate + L-isoleucine zwitterion ⇌ (S)-3-methyl-2-oxovalerate + L-glutamate in the intracellular. L-Isoleucine:2-oxoglutarate aminotransferase (EC 2.6.1.42, 2.6.1.67), encoded by cgR_2084 or MetaCyc_GJBE_2171_MONOMER.
- H2O + L-isoleucine zwitterion + dioxygen ⇌ NH4(+) + hydrogen peroxide + (S)-3-methyl-2-oxovalerate in the intracellular. L-Isoleucine:oxygen oxidoreductase (deaminating) (EC 1.4.3.2), encoded by cgR_2084.
- H(+) + NADH(2-) + NH4(+) + 3-methyl-2-oxobutanoate ⇌ L-valine zwitterion + H2O + NAD(+) in the intracellular. L-Valine:NAD+ oxidoreductase(deaminating) (EC 1.4.1.23, 1.4.1.9), encoded by cgR_2084 or cgR_2734.
- 3-hydroxy-2-isobutyrate + NAD(+) ⇌ H(+) + NADH(2-) + (S)-methylmalonate semialdehyde in the intracellular. 3-Hydroxy-2-methylpropanoate:NAD+ oxidoreductase (EC 1.1.1.31, 1.1.1.35), no gene assigned.
- 2-oxoglutarate + (S)-3-aminoisobutyric acid zwitterion ⇌ L-glutamate + (S)-methylmalonate semialdehyde in the intracellular. L-3-amino-isobutanoate:2-oxoglutarate aminotransferase (EC 2.6.1.22), encoded by cgR_0582.

Genes: cgR_0439, cgR_0808, cgR_1213, cgR_2087, cgR_2120, cgR_2274, cgR_2271, cgR_2272, cgR_2084, cgR_2734, MetaCyc_GJBE_2171_MONOMER, cgR_1587, cgR_1588, cgR_0827, cgR_0018, cgR_2330, cgR_2572, cgR_2686, cgR_2826, cgR_0239, cgR_0582